1199191.3 (emmamglass/PATHGENN): Peptidoglycan biosynthesis
Organism: Legionella pneumophila subsp. pneumophila str. Thunder Bay
6 reactions and 8 genes.
The model file names no subsystems; reactions are grouped by the subsystem or pathway that their identifiers have in BiGG, VMH, KEGG or MetaCyc, so a group may be only a fragment of its pathway.
Gene identifiers with a prefix, such as halk:CUU95_12670, appear to be sequence matches in KEGG and can belong to other species.

- UDP-N-acetylmuramoyl-L-alanyl-D-glutamyl-L-lysine + ATP + Ala-Ala <-> UDP-N-acetylmuramoyl-L-alanyl-D-glutamyl-L-lysyl-D-alanyl-D-alanine + ADP + Phosphate + H+ in the cytosol. Udp-N-Acetylmuramoyl-L-Alanyl-D-Glutamyl-L-Lysine:Alanyl-D-Alanine Ligase (Adp-Forming) (EC 6.3.2.10), encoded by halk:CUU95_12670 or net:Neut_0908 or lpn:lpg2618 or hmo:HM1_1592.
- Bactoprenyl diphosphate + H2O -> Phosphate + 2 H+ + Undecaprenylphosphate in the cytosol. Undecaprenyl-diphosphate phosphohydrolase (EC 3.6.1.27), encoded by psed:DM292_00360.
- UDPMurAc(oyl-L-Ala-D-gamma-Glu-L-Lys-D-Ala-D-Ala) + Undecaprenylphosphate <-> MurAc(oyl-L-Ala-D-gamma-Glu-L-Lys-D-Ala-D-Ala)-diphospho- undecaprenol + UMP in the cytosol. Udpmurac(Oyl-L-Ala-D-Gamma-Glu-L-Lys-D-Ala-D-Ala):Undecaprenyl-Phosphate Phospho-N-Acetylmuramoyl-Pentapeptide-Transferase (EC 2.7.8.13), encoded by lph:LPV_2955.
- Undecaprenylphosphate + UDP-N-acetylmuramoyl-L-alanyl-D-glutamyl-6-carboxy-L-lysyl-D-alanyl- D-alanine <-> UMP + Undecaprenyl-diphospho-N-acetylmuramoyl-L-alanyl-D-glutamyl-meso-2-6-diaminopimeloyl-D-alanyl-D-alanine in the cytosol. Udp-N-Acetylmuramoyl-L-Alanyl-Gamma-D-Glutamyl-Meso-2,6-Diaminopimeloyl-D-Alanyl-D-Alanine:Undecaprenyl-Phosphate Phospho-N-Acetylmuramoyl-Pentapeptide-Transferase (EC 2.7.8.13), encoded by lph:LPV_2955.
- Undecaprenyl-diphospho-N-acetylmuramoyl-L-alanyl-D-glutamyl-meso-2-6-diaminopimeloyl-D-alanyl-D-alanine + UDP-N-acetylglucosamine <-> Undecaprenyl-diphospho-N-acetylmuramoyl--N-acetylglucosamine-L-ala-D-glu-meso-2-6-diaminopimeloyl-D-ala-D-ala + UDP in the cytosol. Udp-N-Acetyl-D-Glucosamine:Undecaprenyl-Diphospho-N-Acetylmuramoyl-L-Alanyl-Gamma-D-Glutamyl-Meso-2,6-Diaminopimeloyl-D-Alanyl-D-Alanine 4-Beta-N-Acetylglucosaminlytransferase (EC 2.4.1.227), encoded by lxy:O159_16300 or lpm:LP6_2194.
- MurAc(oyl-L-Ala-D-gamma-Glu-L-Lys-D-Ala-D-Ala)-diphospho- undecaprenol + UDP-N-acetylglucosamine <-> Undecaprenyl-diphospho-N-acetylmuramoyl-(N-acetylglucosamine)-L-alanyl-gamma-D-glutamyl-L-lysyl-D-alanyl-D-alanine + UDP in the cytosol. Udp-N-Acetyl-D-Glucosamine:N-Acetyl-Alpha-D-Muramyl(Oyl-L-Ala-Gamma-D-Glu-L-Lys-D-Ala-D-Ala)-Diphosphoundecaprenol 4-Beta-N-Acetylglucosaminlytransferase (EC 2.4.1.227), encoded by lxy:O159_16300 or lpm:LP6_2194.